Sulfur metabolism in Sphingobacterium thalpophilum
Subsystem of 259.5 (emmamglass/ProbioticsAndWomensHealth), a genome-scale metabolic model of Sphingobacterium thalpophilum. It holds 6 reactions and 9 genes.
The model file names no subsystems; reactions are grouped by the subsystem or pathway that their identifiers have in BiGG, VMH, KEGG or MetaCyc, so a group may be only a fragment of its pathway.
The model names genes by KEGG entries, such as arh:AHiyo8_35660. These are probably homologs, not this organism's own genes.

1. alkanesulfonate, reduced-FMN:oxygen oxidoreductase, EC 1.14.14.5
   Alkanesulfonate + O2 + FMNH2 <=> H2O + FMN + Sulfite + RCHO  (cytosol)
   Genes: arh:AHiyo8_35660 or sci:B446_31610 or chon:NIES4102_12390

2. Sulfite Reductase (Ferredoxin), EC 1.8.7.1
   6 H+ + Sulfite + 6 Reducedferredoxin <=> 3 H2O + H2S + 6 Oxidizedferredoxin  (cytosol)
   Genes: stha:NCTC11429_04455

3. hydrogen-sulfide:flavocytochrome c oxidoreductase, EC 1.8.2.3
   2 Cytochrome c3+ + H2S <=> S + H+ + 2 Cytochrome c2+  (cytosol)
   Genes: spdr:G6053_06905

4. Phosphoadenylyl-Sulfate Reductase (Thioredoxin), EC 1.8.4.8
   3-phosphoadenylylsulfate + trdrd <=> Adenosine 3-5-bisphosphate + H+ + Sulfite + trdox  (cytosol)
   Genes: stha:NCTC11429_04458 or mfe:Mefer_0417

5. thiosulfate:cyanide sulfurtranserase, EC 2.8.1.1
   HCN + H2S2O3 <=> Thiocyanate + H+ + Sulfite  (cytosol)
   Genes: stha:NCTC11429_02695

6. 3'-Phospho-5'-Adenylyl Sulfate 3'-Phosphohydrolase, EC 3.1.3.7
   H2O + 3-phosphoadenylylsulfate => Phosphate + APS  (cytosol)
   Genes: stha:NCTC11429_02320

Genes: arh:AHiyo8_35660, sci:B446_31610, chon:NIES4102_12390, stha:NCTC11429_02320, stha:NCTC11429_04455, spdr:G6053_06905, stha:NCTC11429_04458, mfe:Mefer_0417, stha:NCTC11429_02695